One subsystem of AGORA2 Streptococcus pneumoniae SP14 BS292, a genome-scale metabolic model of Streptococcus pneumoniae SP14 BS292, version 2.01: 3 reactions.

1. beta-glucuronidase, hyaluronan degradation, EC 3.2.1.31
   H2O + hyaluronan -> D-glucuronate + hyaluronan degradation product 1  (extracellular space)

2. beta-N-acetylhexosaminidase, hyaluronan degradation, EC 3.2.1.52
   H2O + hyaluronan degradation product 1 -> N-acetyl-D-glucosamine + hyaluronan biosynthesis, precursor 1  (extracellular space)

3. beta-glucuronidase, hyaluronan degradation, EC 3.2.1.31
   2 H2O + hyaluronan biosynthesis, precursor 1 -> N-acetyl-D-glucosamine + D-glucuronate  (extracellular space)

Subsystem: Hyaluronan metabolism